Peptidoglycan biosynthesis in an organism or community that the file does not name
Subsystem of bin7.fa_assembly.RAST.mdl (vicru93/Community-scale-metabolic-modelling-in-AD), a genome-scale metabolic model of an organism or community that the file does not name. It holds 7 reactions and 10 genes.
The model file names no subsystems; reactions are grouped by the subsystem or pathway that their identifiers have in BiGG, VMH, KEGG or MetaCyc, so a group may be only a fragment of its pathway.

1. Undecaprenyl-diphospho-N-acetylmuramoyl-(N-acetylglucosamine)-L-alanyl-gamma-D-glutamyl-L-lysyl-D-alanyl-D-alanine:ammonia ligase (ADP-forming), EC 6.3.5.-
   ATP + NH3 + Undecaprenyl-diphospho-N-acetylmuramoyl-(N-acetylglucosamine)-L-alanyl-gamma-D-glutamyl-L-lysyl-D-alanyl-D-alanine → ADP + Phosphate + H+ + Undecaprenyl-diphospho-N-acetylmuramoyl-(N-acetylglucosamine)-L-alanyl-D-isoglutaminyl-L-lysyl-D-alanyl-D-alanine  (cytosol)
   Genes: bin7.fa_assembly.RAST.CDS.321_mRNA and bin7.fa_assembly.RAST.CDS.321
   KEGG R05030; MetaNetX MNXR100253

2. UDP-N-acetylmuramoyl-L-alanyl-D-glutamyl-L-lysine:alanyl-D-alanine, EC 6.3.2.10
   ATP + Ala-Ala + UDP-N-acetylmuramoyl-L-alanyl-gamma-D-glutamyl-L-lysine → ADP + Phosphate + H+ + UDPMurAc(oyl-L-Ala-D-gamma-Glu-L-Lys-D-Ala-D-Ala)  (cytosol)
   Genes: bin7.fa_assembly.RAST.CDS.1091 and bin7.fa_assembly.RAST.CDS.1091_mRNA
   Rhea 16086; KEGG R04573

3. UDPMurAc(oyl-L-Ala-D-gamma-Glu-L-Lys-D-Ala-D-Ala):undecaprenyl-phosphate phospho-N-acetylmuramoyl-pentapeptide-transferase, EC 2.7.8.13
   Undecaprenylphosphate + UDPMurAc(oyl-L-Ala-D-gamma-Glu-L-Lys-D-Ala-D-Ala) ⇌ UMP + MurAc(oyl-L-Ala-D-gamma-Glu-L-Lys-D-Ala-D-Ala)-diphospho- undecaprenol  (cytosol)
   Genes: bin7.fa_assembly.RAST.CDS.1387_mRNA and bin7.fa_assembly.RAST.CDS.1092 and bin7.fa_assembly.RAST.CDS.1387 and bin7.fa_assembly.RAST.CDS.1092_mRNA
   KEGG R05629; MetaNetX MNXR109724, MNXR132731

4. UDP-N-acetylmuramoyl-L-alanyl-gamma-D-glutamyl-meso-2,6-diaminopimeloyl-D-alanyl-D-alanine:undecaprenyl-phosphate phospho-N-acetylmuramoyl-pentapeptide-transferase, EC 2.7.8.13
   Undecaprenylphosphate + UDP-N-acetylmuramoyl-L-alanyl-D-glutamyl-6-carboxy-L-lysyl-D-alanyl- D-alanine ⇌ UMP + Undecaprenyl-diphospho-N-acetylmuramoyl-L-alanyl-D-glutamyl-meso-2-6-diaminopimeloyl-D-alanyl-D-alanine  (cytosol)
   Genes: bin7.fa_assembly.RAST.CDS.1387_mRNA and bin7.fa_assembly.RAST.CDS.1092 and bin7.fa_assembly.RAST.CDS.1387 and bin7.fa_assembly.RAST.CDS.1092_mRNA
   Rhea 28389, 28387; KEGG R05630; MetaNetX MNXR142080, MNXR139385

5. UDP-N-acetyl-D-glucosamine:undecaprenyl-diphospho-N-acetylmuramoyl-L-alanyl-gamma-D-glutamyl-meso-2,6-diaminopimeloyl-D-alanyl-D-alanine 4-beta-N-acetylglucosaminlytransferase, EC 2.4.1.227
   UDP-N-acetylglucosamine + Undecaprenyl-diphospho-N-acetylmuramoyl-L-alanyl-D-glutamyl-meso-2-6-diaminopimeloyl-D-alanyl-D-alanine → UDP + Undecaprenyl-diphospho-N-acetylmuramoyl--N-acetylglucosamine-L-ala-D-glu-meso-2-6-diaminopimeloyl-D-ala-D-ala  (cytosol)
   Rhea 31230; KEGG R05032; MetaNetX MNXR139325, MNXR105037

6. Undecaprenyl-diphospho-N-acetylmuramoyl-(N-acetylglucosamine)-, EC 6.3.1.2
   ATP + NH3 + Undecaprenyl-diphospho-N-acetylmuramoyl--N-acetylglucosamine-L-ala-D-glu-meso-2-6-diaminopimeloyl-D-ala-D-ala → ADP + Phosphate + H+ + Undecaprenyl-diphospho-N-acetylmuramoyl-(N-acetylglucosamine)-L-alanyl-D-glutaminyl-meso-2,6-diaminopimeloyl-D-alanyl-D-alanine  (cytosol)
   Genes: bin7.fa_assembly.RAST.CDS.321_mRNA and bin7.fa_assembly.RAST.CDS.321
   MetaNetX MNXR100254

7. Undecaprenyl-diphosphate phosphohydrolase, EC 3.6.1.27
   H2O + Bactoprenyl diphosphate → Phosphate + 2 H+ + Undecaprenylphosphate  (cytosol)
   Genes: bin7.fa_assembly.RAST.CDS.1234 and bin7.fa_assembly.RAST.CDS.1234_mRNA
   Rhea 28097, 28095; KEGG R05627; MetaNetX MNXR109723, MNXR134586

Genes: bin7.fa_assembly.RAST.CDS.1387_mRNA, bin7.fa_assembly.RAST.CDS.1092, bin7.fa_assembly.RAST.CDS.1387, bin7.fa_assembly.RAST.CDS.1092_mRNA, bin7.fa_assembly.RAST.CDS.321_mRNA, bin7.fa_assembly.RAST.CDS.321, bin7.fa_assembly.RAST.CDS.1091, bin7.fa_assembly.RAST.CDS.1091_mRNA, bin7.fa_assembly.RAST.CDS.1234, bin7.fa_assembly.RAST.CDS.1234_mRNA